Terpenoid backbone biosynthesis in Gilliamella apicola
Subsystem of KBase model GCF_000599985.1, a genome-scale metabolic model of Gilliamella apicola. It holds 12 reactions and 8 genes.
The model file names no subsystems; reactions are grouped by the subsystem or pathway that their identifiers have in BiGG, VMH, KEGG or MetaCyc, so a group may be only a fragment of its pathway.

1. dimethyallyl diphosphate:NADP+ oxidoreductase (rxn04996_c0), EC 1.17.1.2
   NADPH + H+ + 1-Hydroxy-2-methyl-2-butenyl 4-diphosphate -> H2O + NADP + DMAPP  (cytosol)
   Genes: ispH
   KEGG R07219

2. Dimethylallyl-diphosphate:isopentenyl-diphosphate (rxn01213_c0), EC 2.5.1.1
   Isopentenyldiphosphate + DMAPP -> PPi + H+ + Geranyldiphosphate  (cytosol)
   Genes: ispA and ispB
   KEGG R01658

3. Geranyl-diphosphate:isopentenyl-diphosphate geranyltrans-transferase (rxn01466_c0), EC 2.5.1.10
   Isopentenyldiphosphate + Geranyldiphosphate -> PPi + H+ + Farnesyldiphosphate  (cytosol)
   Genes: ispA and ispB
   KEGG R02003

4. trans,trans-Farnesyl-diphosphate:isopentenyl-diphosphate farnesyltranstransferase (rxn01486_c0), EC 2.5.1.29
   Isopentenyldiphosphate + Farnesyldiphosphate -> PPi + H+ + Geranylgeranyl diphosphate  (cytosol)
   Genes: ispB
   KEGG R02061

5. Undecaprenyl diphosphate synthase (rxn09345_c0), EC 2.5.1.31
   8 Isopentenyldiphosphate + Farnesyldiphosphate <-> 8 PPi + 8 H+ + Bactoprenyl diphosphate  (cytosol)
   Genes: GAPWK_RS11700

6. 1-Deoxy-D-xylulose-5-phosphate isomeroreductase (rxn03958_c0), EC 1.1.1.267
   NADP + 2-C-methyl-D-erythritol4-phosphate <-> NADPH + H+ + 1-deoxy-D-xylulose5-phosphate  (cytosol)
   Genes: ispC
   KEGG R05688

7. 1-hydroxy-2-methyl-2-(E)-butenyl 4-diphosphate reductase (dmpp) (rxn08352_c0), EC 1.17.1.2
   NADH + H+ + 1-Hydroxy-2-methyl-2-butenyl 4-diphosphate -> H2O + NAD + DMAPP  (cytosol)
   Genes: ispH
   KEGG R08210

8. isopentenyl-diphosphate:NAD+ oxidoreductase (rxn08756_c0), EC 1.17.1.2
   NADH + H+ + 1-Hydroxy-2-methyl-2-butenyl 4-diphosphate -> H2O + NAD + Isopentenyldiphosphate  (cytosol)
   Genes: ispH
   KEGG R08209

9. CTP: 2-C-Methyl-D-erythritol 4-phosphate cytidylyltransferase (rxn03907_c0), EC 2.7.7.60
   CTP + 2-C-methyl-D-erythritol4-phosphate <-> PPi + 4--cytidine5-diphospho-2-C-methyl-D-erythritol  (cytosol)
   Genes: ispD
   KEGG R05633

10. ATP:4-(Cytidine 5'-diphospho)-2-C-methyl-D-erythritol 2-phosphotransferase (rxn03908_c0), EC 2.7.1.148
   ATP + 4--cytidine5-diphospho-2-C-methyl-D-erythritol <-> ADP + H+ + 2-phospho-4--cytidine5-diphospho-2-C-methyl-D-erythritol  (cytosol)
   Genes: ispE
   KEGG R05634

11. 2-Phospho-4-(cytidine 5'-diphospho)-2-C-methyl-D-erythritol CMP-lyase (cyclizing) (rxn03910_c0), EC 4.6.1.12
   2-phospho-4--cytidine5-diphospho-2-C-methyl-D-erythritol <-> CMP + 2-C-methyl-D-erythritol2-4-cyclodiphosphate  (cytosol)
   Genes: ispF
   KEGG R05637

12. isopentenyl-diphosphate:NAD(P)+ oxidoreductase (rxn04113_c0), EC 1.17.1.2
   NADPH + H+ + 1-Hydroxy-2-methyl-2-butenyl 4-diphosphate -> H2O + NADP + Isopentenyldiphosphate  (cytosol)
   Genes: ispH
   KEGG R05884